One subsystem of eco_Lim_v7 (matthewmoore1/Limonene-Project), a genome-scale metabolic model of Escherichia coli str. K-12 substr. MG1655: 38 reactions and 29 genes.
The model file names no subsystems; reactions are grouped by the subsystem or pathway that their identifiers have in BiGG, VMH, KEGG or MetaCyc, so a group may be only a fragment of its pathway.

1. D-alanine-D-alanine dipeptidase, EC 3.4.13.22
   D-Alanyl-D-alanine + H2O → 2 D-Alanine  (cytoplasm)
   Genes: ddpX

2. murein D,D-endopeptidase (murein3px4p) (periplasm)
   H2O + two disacharide linked murein units, tripeptide crosslinked tetrapeptide (A2pm->D-ala) (middle of chain) → two linked disacharide tetrapeptide and tripeptide murein units (uncrosslinked, middle of chain)  (periplasm)
   Genes: dacB or mepA or pbpG

3. murein lytic transglycosylase (murein4p3p) (periplasm)
   two linked disacharide tetrapeptide and tripeptide murein units (uncrosslinked, middle of chain) → N-Acetyl-D-glucosamine(anhydrous)N-Acetylmuramyl-tripeptide + N-Acetyl-D-glucosamine(anhydrous)N-Acetylmuramyl-tetrapeptide  (periplasm)
   Genes: emtA or mltF or mltC or slt or mltA or mltB

4. N-Acetyl-D-glucosamine(anhydrous)N-Acetylmuramyl-tripeptide amidase (periplasm)
   N-Acetyl-D-glucosamine(anhydrous)N-Acetylmuramyl-tripeptide + H2O → L-alanine-D-glutamate-meso-2,6-diaminoheptanedioate + N-Acetyl-D-glucosamine(anhydrous)N-Acetylmuramic acid  (periplasm)
   Genes: amiA or amiC or amiB

5. tripeptide (LalaDgluMdap) transport via ABC system (periplasm)
   L-alanine-D-glutamate-meso-2,6-diaminoheptanedioate [periplasm] + ATP [cytoplasm] + H2O [cytoplasm] → L-alanine-D-glutamate-meso-2,6-diaminoheptanedioate [cytoplasm] + ADP [cytoplasm] + H+ [cytoplasm] + Phosphate [cytoplasm]
   Genes: mppA and oppB and oppC and oppD and oppF

6. L-alanyl-gamma-D-glutamyl-meso-diaminopimelate hydrolase
   L-alanine-D-glutamate-meso-2,6-diaminoheptanedioate + H2O → meso-2,6-Diaminoheptanedioate + L-alanine-D-glutamate  (cytoplasm)
   Genes: mpaA

7. L-alanyl-gamma-glutamate epimerase, EC 5.1.1.20
   L-alanine-D-glutamate ⇌ L-alanine-L-glutamate  (cytoplasm)
   Genes: ycjG

8. L-alanyl-gamma-L-glutamate peptidase, EC 3.4.13.18
   L-alanine-L-glutamate + H2O → L-Alanine + L-Glutamate  (cytoplasm)
   Genes: pepD

9. UDP-N-acetylmuramate:L-alanyl-gamma-D-glutamyl-meso-diaminopimelate ligase
   L-alanine-D-glutamate-meso-2,6-diaminoheptanedioate + ATP + UDP-N-acetylmuramate → ADP + H+ + Phosphate + UDP-N-acetylmuramoyl-L-alanyl-D-gamma-glutamyl-meso-2,6-diaminopimelate  (cytoplasm)
   Genes: mpl

10. GlcNAc-anhMurNAc transport in via proton symport (periplasm)
   N-Acetyl-D-glucosamine(anhydrous)N-Acetylmuramic acid [periplasm] + H+ [periplasm] → N-Acetyl-D-glucosamine(anhydrous)N-Acetylmuramic acid [cytoplasm] + H+ [cytoplasm]
   Genes: ampG

11. N-Acetyl-D-glucosamine(anhydrous)N-Acetylmuramyl beta -1,4-N-acetylglucosaminidase
   N-Acetyl-D-glucosamine(anhydrous)N-Acetylmuramic acid + H2O → N-Acetyl-D-glucosamine + 1,6-anhydrous-N-Acetylmuramate  (cytoplasm)
   Genes: nagZ

12. N-acetylglucosamine kinase, EC 2.7.1.59
   N-Acetyl-D-glucosamine + ATP → N-Acetyl-D-glucosamine 6-phosphate + ADP + H+  (cytoplasm)
   Genes: nagK

13. 1,6-anhydrous-N-Acetylmuramate kinase
   1,6-anhydrous-N-Acetylmuramate + ATP + H2O → N-acetylmuramate 6-phosphate + ADP + H+  (cytoplasm)
   Genes: anmK

14. GlcNAc-anhMurNAc tripeptide transport in via proton symport (periplasm)
   N-Acetyl-D-glucosamine(anhydrous)N-Acetylmuramyl-tripeptide [periplasm] + H+ [periplasm] → N-Acetyl-D-glucosamine(anhydrous)N-Acetylmuramyl-tripeptide [cytoplasm] + H+ [cytoplasm]
   Genes: ampG

15. N-Acetyl-D-glucosamine(anhydrous)N-Acetylmuramyl-tripeptide amidase
   N-Acetyl-D-glucosamine(anhydrous)N-Acetylmuramyl-tripeptide + H2O → L-alanine-D-glutamate-meso-2,6-diaminoheptanedioate + N-Acetyl-D-glucosamine(anhydrous)N-Acetylmuramic acid  (cytoplasm)
   Genes: ampD

16. N-Acetyl-D-glucosamine(anhydrous)N-Acetylmuramyl-tripeptide beta -1,4-N-acetylglucosaminidase
   N-Acetyl-D-glucosamine(anhydrous)N-Acetylmuramyl-tripeptide + H2O → N-Acetyl-D-glucosamine + 1,6-anhydrous-N-Acetylmuramyl-tripeptide  (cytoplasm)
   Genes: nagZ

17. anhydrous-N-Acetylmuramyl-tripeptide amidase
   1,6-anhydrous-N-Acetylmuramyl-tripeptide + H2O → L-alanine-D-glutamate-meso-2,6-diaminoheptanedioate + 1,6-anhydrous-N-Acetylmuramate  (cytoplasm)
   Genes: ampD

18. N-Acetyl-D-glucosamine(anhydrous)N-Acetylmuramyl-tetrapeptide amidase (periplasm)
   N-Acetyl-D-glucosamine(anhydrous)N-Acetylmuramyl-tetrapeptide + H2O → L-alanine-D-glutamate-meso-2,6-diaminoheptanedioate-D-alanine + N-Acetyl-D-glucosamine(anhydrous)N-Acetylmuramic acid  (periplasm)
   Genes: amiA or amiC or amiB

19. tetrapeptide L,D-carboxypeptidase (periplasm)
   L-alanine-D-glutamate-meso-2,6-diaminoheptanedioate-D-alanine + H2O → L-alanine-D-glutamate-meso-2,6-diaminoheptanedioate + D-Alanine  (periplasm)

20. tetrapeptide (LalaDgluMdapDala) transport via ABC system (periplasm)
   L-alanine-D-glutamate-meso-2,6-diaminoheptanedioate-D-alanine [periplasm] + ATP [cytoplasm] + H2O [cytoplasm] → L-alanine-D-glutamate-meso-2,6-diaminoheptanedioate-D-alanine [cytoplasm] + ADP [cytoplasm] + H+ [cytoplasm] + Phosphate [cytoplasm]
   Genes: oppA and oppB and oppC and oppD and oppF

21. tetrapeptide L,D-carboxypeptidase
   L-alanine-D-glutamate-meso-2,6-diaminoheptanedioate-D-alanine + H2O → L-alanine-D-glutamate-meso-2,6-diaminoheptanedioate + D-Alanine  (cytoplasm)
   Genes: ldcA

22. UDP-N-acetylmuramate:L-alanyl-gamma-D-glutamyl-meso-diaminopimelate-D-alanine ligase
   L-alanine-D-glutamate-meso-2,6-diaminoheptanedioate-D-alanine + ATP + UDP-N-acetylmuramate → ADP + H+ + Phosphate + UDP-N-acetylmuramoyl-L-alanyl-D-gamma-glutamyl-meso-2,6-diaminopimelate-D-alanine  (cytoplasm)
   Genes: mpl

23. UDP-N-acetylmuramoyl-L-alanyl-D-gamma-glutamyl-meso-2,6-diaminopimelate-D-alanine L,D-carboxypeptidase
   H2O + UDP-N-acetylmuramoyl-L-alanyl-D-gamma-glutamyl-meso-2,6-diaminopimelate-D-alanine → D-Alanine + UDP-N-acetylmuramoyl-L-alanyl-D-gamma-glutamyl-meso-2,6-diaminopimelate  (cytoplasm)
   Genes: ldcA

24. N-Acetyl-D-glucosamine(anhydrous)N-Acetylmuramyl-tetrapeptide L,D-carboxypeptidase (periplasmic)
   N-Acetyl-D-glucosamine(anhydrous)N-Acetylmuramyl-tetrapeptide + H2O → D-Alanine + N-Acetyl-D-glucosamine(anhydrous)N-Acetylmuramyl-tripeptide  (periplasm)

25. GlcNAc-anhMurNAc tetrapeptide transport in via proton symport (periplasm)
   N-Acetyl-D-glucosamine(anhydrous)N-Acetylmuramyl-tetrapeptide [periplasm] + H+ [periplasm] → N-Acetyl-D-glucosamine(anhydrous)N-Acetylmuramyl-tetrapeptide [cytoplasm] + H+ [cytoplasm]
   Genes: ampG

26. N-Acetyl-D-glucosamine(anhydrous)N-Acetylmuramyl-tetrapeptide amidase
   N-Acetyl-D-glucosamine(anhydrous)N-Acetylmuramyl-tetrapeptide + H2O → L-alanine-D-glutamate-meso-2,6-diaminoheptanedioate-D-alanine + N-Acetyl-D-glucosamine(anhydrous)N-Acetylmuramic acid  (cytoplasm)
   Genes: ampD

27. N-Acetyl-D-glucosamine(anhydrous)N-Acetylmuramyl-tetrapeptide L,D-carboxypeptidase
   N-Acetyl-D-glucosamine(anhydrous)N-Acetylmuramyl-tetrapeptide + H2O → D-Alanine + N-Acetyl-D-glucosamine(anhydrous)N-Acetylmuramyl-tripeptide  (cytoplasm)
   Genes: ldcA

28. N-Acetyl-D-glucosamine(anhydrous)N-Acetylmuramyl-tetrapeptide beta -1,4-N-acetylglucosaminidase
   N-Acetyl-D-glucosamine(anhydrous)N-Acetylmuramyl-tetrapeptide + H2O → N-Acetyl-D-glucosamine + 1,6-anhydrous-N-Acetylmuramyl-tetrapeptide  (cytoplasm)
   Genes: nagZ

29. anhydrous-N-Acetylmuramyl-tetrapeptide amidase
   1,6-anhydrous-N-Acetylmuramyl-tetrapeptide + H2O → L-alanine-D-glutamate-meso-2,6-diaminoheptanedioate-D-alanine + 1,6-anhydrous-N-Acetylmuramate  (cytoplasm)
   Genes: ampD

30. anhydrous-N-Acetylmuramyl-tetrapeptide L,D-carboxypeptidase
   1,6-anhydrous-N-Acetylmuramyl-tetrapeptide + H2O → D-Alanine + 1,6-anhydrous-N-Acetylmuramyl-tripeptide  (cytoplasm)
   Genes: ldcA

31. murein D,D-endopeptidase (murein5px4p) (periplasm)
   H2O + two disacharide linked murein units, pentapeptide crosslinked tetrapeptide (A2pm->D-ala) (middle of chain) → two linked disacharide pentapeptide and tetrapeptide murein units (uncrosslinked, middle of chain)  (periplasm)
   Genes: dacB or mepA or pbpG

32. murein D,D-endopeptidase (murein4px4px4p) (periplasm)
   H2O + three disacharide linked murein units (tetrapeptide crosslinked tetrapeptide (A2pm->D-ala) & tetrapeptide corsslinked tetrapeptide (A2pm->D-ala)) (middle of chain) → three disacharide linked murein units (tetrapeptide crosslinked tetrapeptide (A2pm->D-ala), one uncrosslinked tetrapaptide) (middle of chain)  (periplasm)
   Genes: dacB or mepA or pbpG

33. murein lytic transglycosylase (murein4px4p4p) (periplasm)
   three disacharide linked murein units (tetrapeptide crosslinked tetrapeptide (A2pm->D-ala), one uncrosslinked tetrapaptide) (middle of chain) → N-Acetyl-D-glucosamine(anhydrous)N-Acetylmuramyl-tetrapeptide + two disacharide linked murein units, tetrapeptide corsslinked tetrapeptide (A2pm->D-ala) (middle of chain)  (periplasm)
   Genes: mltB or emtA or mltC or mltF or slt or mltA

34. murein D,D-endopeptidase (murein4px4p) (periplasm)
   H2O + two disacharide linked murein units, tetrapeptide corsslinked tetrapeptide (A2pm->D-ala) (middle of chain) → two linked disacharide tetrapeptide murein units (uncrosslinked, middle of chain)  (periplasm)
   Genes: dacB or mepA or pbpG

35. murein lytic transglycosylase (murein4p4p) (periplasm)
   two linked disacharide tetrapeptide murein units (uncrosslinked, middle of chain) → 2 N-Acetyl-D-glucosamine(anhydrous)N-Acetylmuramyl-tetrapeptide  (periplasm)
   Genes: mltF or mltC or slt or mltA or mltB or emtA

36. murein L,D-endopeptidase (murein3px3p) (periplasm)
   H2O + two disacharide linked murein units, tripeptide crosslinked tripeptide (A2pm->A2pm) (middle of chain) → two linked disacharide tripeptide murein units (uncrosslinked, middle of chain)  (periplasm)

37. murein lytic transglycosylase (murein3p3p) (periplasm)
   two linked disacharide tripeptide murein units (uncrosslinked, middle of chain) → 2 N-Acetyl-D-glucosamine(anhydrous)N-Acetylmuramyl-tripeptide  (periplasm)
   Genes: emtA or mltC or mltF or slt or mltA or mltB

38. murein L,D-endopeptidase (murein5px3p) (periplasm)
   H2O + two disacharide linked murein units, pentapeptide corsslinked tripeptide (A2pm->A2pm) (middle of chain) → two linked disacharide pentapeptide and tripeptide murein units (uncrosslinked, middle of chain)  (periplasm)

Genes: mppA, oppB, oppC, oppD, oppF, ldcA, oppA, nagK, ampD, amiA, amiC, amiB, nagZ, ampG, ddpX, ycjG, anmK, mpaA, pepD, dacB, mepA, pbpG, mltF, mltC, slt, mltA, mltB, emtA, mpl

Subsystem: Murein Recycling